pyrimidine deoxyribonucleosides salvage in Streptococcus sp. M143
Subsystem of Generated by homology with MetaCyc database (JunGeng/Microbiota-D3), a genome-scale metabolic model of Streptococcus sp. M143. It holds 4 reactions and 3 genes.

reaction | equation | compartment | EC | gene rule | PMID
CYTIDEAM-RXN: 2'-deoxycytidine deaminase | 2'-deoxycytidine + H+ + H2O => ammonium + 2'-deoxyuridine | system | 3.5.4.5 | WP_000246115.1 | -
DURIDKI-RXN: 2'-deoxyuridine kinase;2''-deoxyuridine kinase;2'-deoxyuridinee kinase | ATP + 2'-deoxyuridine => ADP + dUMP + H+ | system | 2.7.1.145, 2.7.1.21 | WP_000068120.1 | -
THYMIDYLATESYN-RXN: dTMP synthase;thymidylate synthase;5,10-methylenetetrahydrofolate:dUMP C-methyltransferase | dUMP + (-)CH2H4folate => DIHYDROFOLATE-GLU-N + dTMP | system | 2.1.1.45 | WP_000158623.1 | -
THYKI-RXN: thymidine kinase | ATP + thymidine => ADP + H+ + dTMP | system | 2.7.1.145, 2.7.1.21 | WP_000068120.1 | -